1110546.19 (emmamglass/ProbioticsAndWomensHealth): Fatty acid biosynthesis
Organism: Veillonella tobetsuensis
32 reactions and 9 genes.
The model file names no subsystems; reactions are grouped by the subsystem or pathway that their identifiers have in BiGG, VMH, KEGG or MetaCyc, so a group may be only a fragment of its pathway.
Identifiers like vat:B7L28_03370 are KEGG genes, often of other species, which seem to stand in for this genome's matching genes.

1. (3R)-3-Hydroxypalmitoyl-[acyl-carrier-protein]:NADP+ oxidoreductase, EC 1.1.1.100, 2.3.1.85, 2.3.1.86
   R-3-hydroxypalmitoyl-acyl-carrierprotein- + NADP + 2 H+ <=> 3-oxohexadecanoyl-acp + NADPH  (cytosol)
   Genes: vat:B7L28_03370

2. 3-oxoacyl-[acyl-carrier-protein] synthase, EC 2.3.1.179, 2.3.1.180, 2.3.1.41
   Myristoyl-ACP + Malonyl-acyl-carrierprotein- <=> CO2 + 3-oxohexadecanoyl-acp + ACP  (cytosol)
   Genes: vat:B7L28_03385

3. FabD, EC 2.3.1.39, 2.3.1.85, 2.3.1.86
   Malonyl-CoA + H+ + ACP <=> Malonyl-acyl-carrierprotein- + CoA  (cytosol)
   Genes: vat:B7L28_03365

4. 3-oxo-hexanoyl-[acyl-carrier protein] synthase, EC 2.3.1.179, 2.3.1.180, 2.3.1.41
   Butyryl-ACP + Malonyl-acyl-carrierprotein- <=> CO2 + 3-Oxohexanoyl-[acp] + ACP  (cytosol)
   Genes: vat:B7L28_03385

5. 3-Hydroxyhexanoyl-[Acyl-Carrier Protein] Reductase, EC 1.1.1.100, 2.3.1.85, 2.3.1.86
   D-3-Hydroxyhexanoyl-[acp] + NADP <=> 3-Oxohexanoyl-[acp] + NADPH  (cytosol)
   Genes: vat:B7L28_03370

6. 3-oxo-decanoyl-[acyl-carrier protein] synthase, EC 2.3.1.179, 2.3.1.180, 2.3.1.41
   Octanoyl-ACP + Malonyl-acyl-carrierprotein- <=> CO2 + 3-oxodecanoyl-acp + ACP  (cytosol)
   Genes: vat:B7L28_03385

7. (3R)-3-Hydroxydecanoyl-[acyl-carrier-protein]:NADP+ oxidoreductase, EC 1.1.1.100, 2.3.1.85, 2.3.1.86
   (R)-3-Hydroxydecanoyl-[acyl-carrier protein] + NADP <=> 3-oxodecanoyl-acp + NADPH + H+  (cytosol)
   Genes: vat:B7L28_03370

8. Beta-Ketoacyl-Acp Synthetase, EC 2.3.1.179, 2.3.1.180, 2.3.1.41
   Dodecanoyl-ACP + Malonyl-acyl-carrierprotein- <=> CO2 + 3-oxotetradecanoyl-acp + ACP  (cytosol)
   Genes: vat:B7L28_03385

9. 3-Oxo-Meristoyl-[Acyl-Carrier Protein] Reductase, EC 1.1.1.100, 2.3.1.85, 2.3.1.86
   HMA + NADP <=> 3-oxotetradecanoyl-acp + NADPH  (cytosol)
   Genes: vat:B7L28_03370

10. 3-oxo-octanoyl-[acyl-carrier protein] synthase, EC 2.3.1.179, 2.3.1.180, 2.3.1.41
   H+ + Hexanoyl-ACP + Malonyl-acyl-carrierprotein- <=> CO2 + 3-oxooctanoyl-acp + ACP  (cytosol)
   Genes: vat:B7L28_03385

11. (3R)-3-Hydroxyoctanoyl-[acyl-carrier-protein]:NADP+ oxidoreductase, EC 1.1.1.100, 2.3.1.85, 2.3.1.86
   (R)-3-Hydroxyoctanoyl-[acyl-carrier protein] + NADP <=> 3-oxooctanoyl-acp + NADPH + H+  (cytosol)
   Genes: vat:B7L28_03370

12. Acetoacetyl-[Acyl-Carrier Protein] Synthase, EC 2.3.1.179, 2.3.1.180, 2.3.1.41
   Acetyl-ACP + Malonyl-acyl-carrierprotein- <=> CO2 + Acetoacetyl-ACP + ACP  (cytosol)
   Genes: vat:B7L28_03385

13. (3R)-3-Hydroxybutanoyl-[acyl-carrier protein]:NADP+ oxidoreductase, EC 1.1.1.100, 2.3.1.85, 2.3.1.86
   (R)-3-Hydroxybutanoyl-[acyl-carrier protein] + NADP <=> Acetoacetyl-ACP + NADPH  (cytosol)
   Genes: vat:B7L28_03370

14. 3-oxo-dodecanoyl-[acyl-carrier protein] synthase, EC 2.3.1.179, 2.3.1.180, 2.3.1.41
   Decanoyl-ACP + Malonyl-acyl-carrierprotein- <=> CO2 + 3-oxododecanoyl-acp + ACP  (cytosol)
   Genes: vat:B7L28_03385

15. 3-Oxo-Dodecanoyl-[Acyl-Carrier Protein] Reductase, EC 1.1.1.100, 2.3.1.85, 2.3.1.86
   D-3-Hydroxydodecanoyl-[acp] + NADP <=> 3-oxododecanoyl-acp + NADPH  (cytosol)
   Genes: vat:B7L28_03370

16. 3-Oxoacyl-[Acyl-Carrier-Protein] Synthase Homolog, EC 2.3.1.-, 2.3.1.179, 2.3.1.41
   H+ + hexadecanoyl-acp + Malonyl-acyl-carrierprotein- <=> 3-Oxostearoyl-[acp] + CO2 + ACP  (cytosol)
   Genes: vat:B7L28_03385

17. 2enoyl-acp reductase (c4:0), EC 1.3.1.9, 2.3.1.86
   Butyryl-ACP + NAD <=> But-2-enoyl-[acyl-carrier protein] + NADH + 2 H+  (cytosol)
   Genes: vat:B7L28_03360 or vat:B7L28_03320

18. Crotonoyl-[Acyl-Carrier-Protein] Hydratase, EC 4.2.1.58
   (R)-3-Hydroxybutanoyl-[acyl-carrier protein] <=> H2O + But-2-enoyl-[acyl-carrier protein]  (cytosol)
   Genes: vat:B7L28_02765

19. C-acyltransferase(decarboxylating, oxoacyl- and enoyl-reducing), EC 1.3.1.9, 2.3.1.86
   Myristoyl-ACP + NAD <=> (2E)-Tetradecenoyl-[acp] + NADH + 2 H+  (cytosol)
   Genes: vat:B7L28_03360 or vat:B7L28_03320

20. Fatty-Acid Synthase, EC 2.3.1.85, 2.3.1.86, 4.2.1.59
   HMA <=> H2O + (2E)-Tetradecenoyl-[acp]  (cytosol)
   Genes: vat:B7L28_02765

21. Trans Dodec-2-Enoyl-[Acp] Reductase, EC 1.3.1.9, 2.3.1.86
   NAD + Dodecanoyl-ACP <=> (2E)-Dodecenoyl-[acp] + NADH + 2 H+  (cytosol)
   Genes: vat:B7L28_03360 or vat:B7L28_03320

22. Fatty-Acid Synthase, EC 2.3.1.85, 2.3.1.86, 4.2.1.58
   D-3-Hydroxydodecanoyl-[acp] <=> H2O + (2E)-Dodecenoyl-[acp]  (cytosol)
   Genes: vat:B7L28_02765

23. 2enoyl-acp reductase (c16:0), EC 1.3.1.9, 2.3.1.86
   hexadecanoyl-acp + NAD <=> (2E)-Hexadecenoyl-[acp] + NADH + H+  (cytosol)
   Genes: vat:B7L28_03360 or vat:B7L28_03320

24. Fatty-Acid Synthase, EC 2.3.1.85, 2.3.1.86, 4.2.1.61
   2 H+ + R-3-hydroxypalmitoyl-acyl-carrierprotein- <=> H2O + (2E)-Hexadecenoyl-[acp]  (cytosol)
   Genes: vat:B7L28_02765

25. Trans Oct-2-Enoyl-[Acp] Reductase, EC 1.3.1.9, 2.3.1.86
   Octanoyl-ACP + NAD <=> (2E)-Octenoyl-[acp] + NADH + H+  (cytosol)
   Genes: vat:B7L28_03360 or vat:B7L28_03320

26. Fatty-Acid Synthase, EC 2.3.1.85, 2.3.1.86, 4.2.1.58
   (R)-3-Hydroxyoctanoyl-[acyl-carrier protein] <=> H2O + (2E)-Octenoyl-[acp]  (cytosol)
   Genes: vat:B7L28_02765

27. 2enoyl-acp reductase (c10:0), EC 1.3.1.9, 2.3.1.86
   Decanoyl-ACP + NAD <=> NADH + 2 H+ + (2E)-Decenoyl-[acp]  (cytosol)
   Genes: vat:B7L28_03360 or vat:B7L28_03320

28. decenoyl-[acyl-carrier-protein] delta2-trans-delta3-cis-isomerase, EC 5.3.3.14
   (2E)-Decenoyl-[acp] <=> cis-3-Decenoyl-[acyl-carrier protein]  (cytosol)
   Genes: vat:B7L28_07320

29. Fatty-Acid Synthase, EC 2.3.1.85, 2.3.1.86, 4.2.1.58
   (R)-3-Hydroxydecanoyl-[acyl-carrier protein] <=> H2O + H+ + (2E)-Decenoyl-[acp]  (cytosol)
   Genes: vat:B7L28_02765

30. Trans Hex-2-Enoyl-[Acp]-Reductase, EC 1.3.1.9, 2.3.1.86
   Hexanoyl-ACP + NAD <=> (2E)-Hexenoyl-[acp] + NADH + H+  (cytosol)
   Genes: vat:B7L28_03360 or vat:B7L28_03320

31. Fatty-Acid Synthase, EC 2.3.1.85, 2.3.1.86, 4.2.1.58
   D-3-Hydroxyhexanoyl-[acp] <=> H2O + (2E)-Hexenoyl-[acp]  (cytosol)
   Genes: vat:B7L28_02765

32. Acyl-Coenzyme A Ligase, EC 6.2.1.3
   Palmitate + ATP + CoA => PPi + AMP + H+ + Palmitoyl-CoA  (cytosol)
   Genes: bgm:CAL15_20670 or cdy:F3K33_18190